SRR9274743.asm1 (Gibbons-Lab/2021_microbiome_course_data): Glyoxylate and dicarboxylate metabolism
Organism: an organism or community that the file does not name
4 reactions and 6 genes.
The model file names no subsystems; reactions are grouped by the subsystem or pathway that their identifiers have in BiGG, VMH, KEGG or MetaCyc, so a group may be only a fragment of its pathway.

- 4 Hydroxy 2 oxoglutarate <-> Glyoxylate + Pyruvate in the cytosol. 2-dehydro-3-deoxy-phosphogluconate aldolase (EC 4.1.3.16, 4.1.3.42), encoded by k141_288_9 and k141_661_27.
- Glyoxylate + H2O + NAD+ -> 2 H+ + NADH + Oxalate in the cytosol. Glyoxylate oxidase, encoded by k141_1881_38 or k141_624_36.
- Glyoxylate + L-Serine <-> Glycine + Hydroxypyruvate in the cytosol. Serine-glyoxilate aminotransferase (EC 2.6.1.45), no gene assigned.
- (R)-3-Hydroxybutyryl-CoA <-> Crotonoyl-CoA + H2O in the cytosol. (3R)-3-Hydroxybutanoyl-CoA hydro-lyase (EC 4.2.1.55), encoded by k141_1826_14 or k141_411_36.

Genes: k141_288_9, k141_661_27, k141_1881_38, k141_624_36, k141_1826_14, k141_411_36